Transport, periplasmatic in Escherichia coli 3006 (part 2 of 6)
Subsystem of AGORA2 Escherichia coli 3006, a genome-scale metabolic model of Escherichia coli 3006, version 2.01. It holds 1149 reactions.

177. L-alanyl-L-glutamine diffusion extracellular to periplasm (ALAGLNtex)
   L-alanyl-L-glutamine [extracellular space] <-> L-alanyl-L-glutamine [periplasm]

178. L-alanyl-L-glutamine transport via ABC system, periplasmatic (ALAGLNabcpp)
   L-alanyl-L-glutamine [periplasm] + ATP [cytosol] + H2O [cytosol] -> ADP [cytosol] + L-alanyl-L-glutamine [cytosol] + H+ [cytosol] + phosphate [cytosol]

179. L-alanyl-L-glutamate diffusion extracellular to periplasm (ALAGLUtex)
   L-alanyl-L-glutamate [extracellular space] <-> L-alanyl-L-glutamate [periplasm]

180. L-alanyl-L-glutamate transport via ABC system, periplasmatic (ALAGLUabcpp)
   L-alanyl-L-glutamate [periplasm] + ATP [cytosol] + H2O [cytosol] -> ADP [cytosol] + L-alanyl-L-glutamate [cytosol] + H+ [cytosol] + phosphate [cytosol]

181. L-alanylglycine diffusion extracellular to periplasm (ALAGLYtex)
   L-alanylglycine [extracellular space] <-> L-alanylglycine [periplasm]

182. L-alanylglycine transport via ABC system, periplasmatic (ALAGLYabcpp)
   L-alanylglycine [periplasm] + ATP [cytosol] + H2O [cytosol] -> ADP [cytosol] + L-alanylglycine [cytosol] + H+ [cytosol] + phosphate [cytosol]

183. L-alanyl-L-histidine diffusion extracellular to periplasm (ALAHIStex)
   L-alanyl-L-histidine [extracellular space] <-> L-alanyl-L-histidine [periplasm]

184. L-alanyl-L-histidine transport via ABC system, periplasmatic (ALAHISabcpp)
   L-alanyl-L-histidine [periplasm] + ATP [cytosol] + H2O [cytosol] -> ADP [cytosol] + L-alanyl-L-histidine [cytosol] + H+ [cytosol] + phosphate [cytosol]

185. L-alanyl-L-leucine diffusion extracellular to periplasm (ALALEUtex)
   L-alanyl-L-leucine [extracellular space] <-> L-alanyl-L-leucine [periplasm]

186. L-alanyl-L-leucine transport via ABC system, periplasmatic (ALALEUabcpp)
   L-alanyl-L-leucine [periplasm] + ATP [cytosol] + H2O [cytosol] -> ADP [cytosol] + L-alanyl-L-leucine [cytosol] + H+ [cytosol] + phosphate [cytosol]

187. L-alanyl-L-threonine diffusion extracellular to periplasm (ALATHRtex)
   L-alanyl-L-threonine [extracellular space] <-> L-alanyl-L-threonine [periplasm]

188. L-alanyl-L-threonine transport via ABC system, periplasmatic (ALATHRabcpp)
   L-alanyl-L-threonine [periplasm] + ATP [cytosol] + H2O [cytosol] -> ADP [cytosol] + L-alanyl-L-threonine [cytosol] + H+ [cytosol] + phosphate [cytosol]

189. D-alanine diffusion extracellular to periplasm (ALA_Dtex)
   D-alanine [extracellular space] <-> D-alanine [periplasm]

190. D-Alanine Transport via Proton Symport, periplasmatic (DALAt2rpp)
   D-alanine [periplasm] + H+ [periplasm] <-> D-alanine [cytosol] + H+ [cytosol]

191. L-alanine diffusion extracellular to periplasm (ALA_Ltex)
   L-alanine [extracellular space] <-> L-alanine [periplasm]

192. Transport of Alanine via Pat4, periplasmatic (ALAPAT4tepp)
   L-alanine [periplasm] <-> L-alanine [cytosol]

193. L-alanine transport in via proton symport, periplasmatic (ALAt2pp)
   L-alanine [periplasm] + H+ [periplasm] -> L-alanine [cytosol] + H+ [cytosol]

194. Allantoin diffusion extracellular to periplasm (ALLTNtex)
   Allantoin [extracellular space] <-> Allantoin [periplasm]

195. Allatoin transport in via proton symport, periplasmatic (ALLTNt2rpp)
   Allantoin [periplasm] + H+ [periplasm] <-> Allantoin [cytosol] + H+ [cytosol]

196. 4-Hydroxyalprazolam Glucuronide diffusion extracellular to periplasm (ALPZ_4OH_GLCtex)
   4-Hydroxyalprazolam Glucuronide [extracellular space] <-> 4-Hydroxyalprazolam Glucuronide [periplasm]

197. Glucuronate transport in via proton symport 4-Hydroxyalprazolam Glucuronide, periplasmatic (ALPZ_4OH_GLCt2pp)
   4-Hydroxyalprazolam Glucuronide [periplasm] + H+ [periplasm] -> 4-Hydroxyalprazolam Glucuronide [cytosol] + H+ [cytosol]

198. beta-glucuronidase reaction product export 4-Hydroxyalprazolam, periplasmatic (ALPZ_4OHtepp)
   4-Hydroxyalprazolam [cytosol] -> 4-Hydroxyalprazolam [periplasm]

199. 4-Hydroxyalprazolam diffusion extracellular to periplasm (ALPZ_4OHtex)
   4-Hydroxyalprazolam [extracellular space] <-> 4-Hydroxyalprazolam [periplasm]

200. Alpha-Hydroxyalprazolam Glucuronide diffusion extracellular to periplasm (ALPZ_AOH_GLCtex)
   Alpha-Hydroxyalprazolam Glucuronide [extracellular space] <-> Alpha-Hydroxyalprazolam Glucuronide [periplasm]

201. Glucuronate transport in via proton symport Alpha-Hydroxyalprazolam Glucuronide, periplasmatic (ALPZ_AOH_GLCt2pp)
   Alpha-Hydroxyalprazolam Glucuronide [periplasm] + H+ [periplasm] -> Alpha-Hydroxyalprazolam Glucuronide [cytosol] + H+ [cytosol]

202. beta-glucuronidase reaction product export Alpha-Hydroxyalprazolam, periplasmatic (ALPZ_AOHtepp)
   Alpha-Hydroxyalprazolam [cytosol] -> Alpha-Hydroxyalprazolam [periplasm]

203. Alpha-Hydroxyalprazolam diffusion extracellular to periplasm (ALPZ_AOHtex)
   Alpha-Hydroxyalprazolam [extracellular space] <-> Alpha-Hydroxyalprazolam [periplasm]

204. Desmethylalfentanil Glucuronide (AM14 Glucuronide) diffusion extracellular to periplasm (AM14_GLCtex)
   Desmethylalfentanil Glucuronide (AM14 Glucuronide) [extracellular space] <-> Desmethylalfentanil Glucuronide (AM14 Glucuronide) [periplasm]

205. Glucuronate transport in via proton symport Desmethylalfentanil Glucuronide (AM14 Glucuronide), periplasmatic (AM14_GLCt2pp)
   Desmethylalfentanil Glucuronide (AM14 Glucuronide) [periplasm] + H+ [periplasm] -> Desmethylalfentanil Glucuronide (AM14 Glucuronide) [cytosol] + H+ [cytosol]

206. beta-glucuronidase reaction product export Desmethylalfentanil (AM14), periplasmatic (AM14tepp)
   Desmethylalfentanil (AM14) [cytosol] -> Desmethylalfentanil (AM14) [periplasm]

207. Desmethylalfentanil (AM14) diffusion extracellular to periplasm (AM14tex)
   Desmethylalfentanil (AM14) [extracellular space] <-> Desmethylalfentanil (AM14) [periplasm]

208. beta-glucuronidase reaction product export AM1c (cyclosporine), periplasmatic (AM1CCStepp)
   AM1c (cyclosporine) [cytosol] -> AM1c (cyclosporine) [periplasm]

209. AM1c (cyclosporine) diffusion extracellular to periplasm (AM1CCStex)
   AM1c (cyclosporine) [extracellular space] <-> AM1c (cyclosporine) [periplasm]

210. AM1c-glucuronide (cyclosporine) diffusion extracellular to periplasm (AM1CGLCtex)
   AM1c-glucuronide (cyclosporine) [extracellular space] <-> AM1c-glucuronide (cyclosporine) [periplasm]

211. Glucuronate transport in via proton symport AM1c-glucuronide (cyclosporine), periplasmatic (AM1CGLCt2pp)
   AM1c-glucuronide (cyclosporine) [periplasm] + H+ [periplasm] -> AM1c-glucuronide (cyclosporine) [cytosol] + H+ [cytosol]

212. N-(4-Hydroxyphenyl)Propanamide Glucuronide (AM5 Glucuronide) diffusion extracellular to periplasm (AM5_GLCtex)
   N-(4-Hydroxyphenyl)Propanamide Glucuronide (AM5 Glucuronide) [extracellular space] <-> N-(4-Hydroxyphenyl)Propanamide Glucuronide (AM5 Glucuronide) [periplasm]

213. Glucuronate transport in via proton symport N-(4-Hydroxyphenyl)Propanamide Glucuronide (AM5 Glucuronide), periplasmatic (AM5_GLCt2pp)
   N-(4-Hydroxyphenyl)Propanamide Glucuronide (AM5 Glucuronide) [periplasm] + H+ [periplasm] -> N-(4-Hydroxyphenyl)Propanamide Glucuronide (AM5 Glucuronide) [cytosol] + H+ [cytosol]

214. beta-glucuronidase reaction product export N-(4-Hydroxyphenyl)Propanamide (AM5), periplasmatic (AM5tepp)
   N-(4-Hydroxyphenyl)Propanamide (AM5) [cytosol] -> N-(4-Hydroxyphenyl)Propanamide (AM5) [periplasm]

215. N-(4-Hydroxyphenyl)Propanamide (AM5) diffusion extracellular to periplasm (AM5tex)
   N-(4-Hydroxyphenyl)Propanamide (AM5) [extracellular space] <-> N-(4-Hydroxyphenyl)Propanamide (AM5) [periplasm]

216. Desmethylnoralfentanil Glucuronide (AM6 Glucuronide) diffusion extracellular to periplasm (AM6_GLCtex)
   Desmethylnoralfentanil Glucuronide (AM6 Glucuronide) [extracellular space] <-> Desmethylnoralfentanil Glucuronide (AM6 Glucuronide) [periplasm]

217. Glucuronate transport in via proton symport Desmethylnoralfentanil Glucuronide (AM6 Glucuronide), periplasmatic (AM6_GLCt2pp)
   Desmethylnoralfentanil Glucuronide (AM6 Glucuronide) [periplasm] + H+ [periplasm] -> Desmethylnoralfentanil Glucuronide (AM6 Glucuronide) [cytosol] + H+ [cytosol]

218. beta-glucuronidase reaction product export Desmethylnoralfentanil (AM6), periplasmatic (AM6tepp)
   Desmethylnoralfentanil (AM6) [cytosol] -> Desmethylnoralfentanil (AM6) [periplasm]

219. Desmethylnoralfentanil (AM6) diffusion extracellular to periplasm (AM6tex)
   Desmethylnoralfentanil (AM6) [extracellular space] <-> Desmethylnoralfentanil (AM6) [periplasm]

220. Carboxylamiodarone Glucuronide (M19) diffusion extracellular to periplasm (AMIO_C_GLCtex)
   Carboxylamiodarone Glucuronide (M19) [extracellular space] <-> Carboxylamiodarone Glucuronide (M19) [periplasm]

221. Glucuronate transport in via proton symport Carboxylamiodarone Glucuronide (M19), periplasmatic (AMIO_C_GLCt2pp)
   Carboxylamiodarone Glucuronide (M19) [periplasm] + H+ [periplasm] -> Carboxylamiodarone Glucuronide (M19) [cytosol] + H+ [cytosol]

222. beta-glucuronidase reaction product export Carboxylamiodarone (M12), periplasmatic (AMIO_Ctepp)
   Carboxylamiodarone (M12) [cytosol] -> Carboxylamiodarone (M12) [periplasm]

223. Carboxylamiodarone (M12) diffusion extracellular to periplasm (AMIO_Ctex)
   Carboxylamiodarone (M12) [extracellular space] <-> Carboxylamiodarone (M12) [periplasm]

224. Amiodarone Glucuronide (M16) diffusion extracellular to periplasm (AMIO_GLCtex)
   Amiodarone Glucuronide (M16) [extracellular space] <-> Amiodarone Glucuronide (M16) [periplasm]

225. Glucuronate transport in via proton symport Amiodarone Glucuronide (M16), periplasmatic (AMIO_GLCt2pp)
   Amiodarone Glucuronide (M16) [periplasm] + H+ [periplasm] -> Amiodarone Glucuronide (M16) [cytosol] + H+ [cytosol]

226. beta-glucuronidase reaction product export Amiodarone, periplasmatic (AMIOtepp)
   Amiodarone [cytosol] -> Amiodarone [periplasm]

227. Amiodarone diffusion extracellular to periplasm (AMIOtex)
   Amiodarone [extracellular space] <-> Amiodarone [periplasm]

228. Amantadine M6 Glucuronide diffusion extracellular to periplasm (AMNTD_M6_GLCtex)
   Amantadine M6 Glucuronide [extracellular space] <-> Amantadine M6 Glucuronide [periplasm]

229. Glucuronate transport in via proton symport Amantadine M6 Glucuronide, periplasmatic (AMNTD_M6_GLCt2pp)
   Amantadine M6 Glucuronide [periplasm] + H+ [periplasm] -> Amantadine M6 Glucuronide [cytosol] + H+ [cytosol]

230. beta-glucuronidase reaction product export Oxidation Product Of M3 M6, periplasmatic (AMNTD_M6tepp)
   Oxidation Product Of M3 M6 [cytosol] -> Oxidation Product Of M3 M6 [periplasm]

231. Oxidation Product Of M3 M6 diffusion extracellular to periplasm (AMNTD_M6tex)
   Oxidation Product Of M3 M6 [extracellular space] <-> Oxidation Product Of M3 M6 [periplasm]

232. 4-Aminobenzoylglycine Glucuronide diffusion extracellular to periplasm (AMN_B_GLY_GLCtex)
   4-Aminobenzoylglycine Glucuronide [extracellular space] <-> 4-Aminobenzoylglycine Glucuronide [periplasm]

233. Glucuronate transport in via proton symport 4-Aminobenzoylglycine Glucuronide, periplasmatic (AMN_B_GLY_GLCt2pp)
   4-Aminobenzoylglycine Glucuronide [periplasm] + H+ [periplasm] -> 4-Aminobenzoylglycine Glucuronide [cytosol] + H+ [cytosol]

234. beta-glucuronidase reaction product export 4-Aminobenzoylglycine, periplasmatic (AMN_B_GLYtepp)
   4-Aminobenzoylglycine [cytosol] -> 4-Aminobenzoylglycine [periplasm]

235. 4-Aminobenzoylglycine diffusion extracellular to periplasm (AMN_B_GLYtex)
   4-Aminobenzoylglycine [extracellular space] <-> 4-Aminobenzoylglycine [periplasm]

236. 7-Amino Nitrozepam diffusion extracellular to periplasm (ANZPtex)
   7-Amino Nitrozepam [extracellular space] <-> 7-Amino Nitrozepam [periplasm]

237. L-arabinose diffusion extracellular to periplasm (ARAB_Ltex)
   L-arabinose [extracellular space] <-> L-arabinose [periplasm]

238. L-arabinose transport via ABC system, periplasmatic (ARBabcpp), EC 3.6.3.17
   L-arabinose [periplasm] + ATP [cytosol] + H2O [cytosol] -> ADP [cytosol] + L-arabinose [cytosol] + H+ [cytosol] + phosphate [cytosol]

239. L-arabinose transport via proton symport, periplasmatic (ARBt2rpp)
   L-arabinose [periplasm] + H+ [periplasm] <-> L-arabinose [cytosol] + H+ [cytosol]

240. Arbutin diffusion extracellular to periplasm (ARBTtex)
   Arbutin [extracellular space] <-> Arbutin [periplasm]

241. arbutin transport via PEP:Pyr PTS, periplasmatic (ARBTptspp)
   Arbutin [periplasm] + Phosphoenolpyruvate [cytosol] -> Arbutin 6-phosphate [cytosol] + Pyruvate [cytosol]

242. L-arginine diffusion extracellular to periplasm (ARG_Ltex)
   L-arginine [extracellular space] <-> L-arginine [periplasm]

243. Y+Lat2 Utilized Transport, periplasmatic (r1667pp)
   L-arginine [periplasm] + Ornithine [cytosol] <-> L-arginine [cytosol] + Ornithine [periplasm]

244. ornithine transport via ABC system, periplasmatic (ORNabcpp), EC 3.6.3.21
   ATP [cytosol] + H2O [cytosol] + Ornithine [periplasm] -> ADP [cytosol] + H+ [cytosol] + Ornithine [cytosol] + phosphate [cytosol]

245. putrescine/ornithine antiporter, periplasmatic (PTRCORNt7pp)
   Ornithine [cytosol] + Putrescine [periplasm] <-> Ornithine [periplasm] + Putrescine [cytosol]

246. Ornithine diffusion extracellular to periplasm (ORNtex)
   Ornithine [extracellular space] <-> Ornithine [periplasm]

247. putrescine excretion (cytosol to extracellular), periplasmatic (PTRCtex2pp)
   Putrescine [cytosol] -> Putrescine [periplasm]

248. Putrescine-ABC transport, periplasmatic (PTRCabcpp), EC 3.6.3.31
   ATP [cytosol] + H2O [cytosol] + Putrescine [periplasm] -> ADP [cytosol] + H+ [cytosol] + phosphate [cytosol] + Putrescine [cytosol]

249. putrescine transport in via proton symport, periplasmatic (PTRCt2pp)
   H+ [periplasm] + Putrescine [periplasm] -> H+ [cytosol] + Putrescine [cytosol]

250. Putrescine diffusion extracellular to periplasm (PTRCtex)
   Putrescine [extracellular space] <-> Putrescine [periplasm]

251. L-asparagine diffusion extracellular to periplasm (ASN_Ltex)
   L-asparagine [extracellular space] <-> L-asparagine [periplasm]

252. L-asparagine reversible transport via proton symport, periplasmatic (ASNt2rpp)
   L-asparagine [periplasm] + H+ [periplasm] <-> L-asparagine [cytosol] + H+ [cytosol]

253. arsenite diffusion extracellular to periplasm (ASO3tex)
   arsenite [extracellular space] <-> arsenite [periplasm]

254. arsenite transport via diffusion, periplasmatic (ASO3tpp)
   arsenite [periplasm] <-> arsenite [cytosol]

255. arsenate diffusion extracellular to periplasm (ASO4tex)
   arsenate [extracellular space] <-> arsenate [periplasm]

256. Arsenate transport via permease, periplasmatic (ASO4tpp)
   arsenate [periplasm] <-> arsenate [cytosol]

257. L-aspartate diffusion extracellular to periplasm (ASP_Ltex)
   L-aspartate [extracellular space] <-> L-aspartate [periplasm]

258. L-aspartate transport via ABC system, periplasmatic (ASPabcpp), EC 3.6.3.21
   L-aspartate [periplasm] + ATP [cytosol] + H2O [cytosol] -> ADP [cytosol] + L-aspartate [cytosol] + H+ [cytosol] + phosphate [cytosol]

259. Aspartate transport via proton symport (2 H) irreversible, periplasmatic (ASPt2_2ipp)
   L-aspartate [periplasm] + 2 H+ [periplasm] -> L-aspartate [cytosol] + 2 H+ [cytosol]

260. L-asparate transport via proton symport (3 H), periplasmatic (ASPt2_3pp)
   L-aspartate [periplasm] + 3 H+ [periplasm] -> L-aspartate [cytosol] + 3 H+ [cytosol]

261. beta-glucuronidase reaction product export atorvastatin-acid, periplasmatic (ATVACIDtepp)
   atorvastatin-acid [cytosol] -> atorvastatin-acid [periplasm]

262. atorvastatin-acid diffusion extracellular to periplasm (ATVACIDtex)
   atorvastatin-acid [extracellular space] <-> atorvastatin-acid [periplasm]

263. atorvastatin-acyl-glucuronide / G2 diffusion extracellular to periplasm (ATVACYLGLUCtex)
   atorvastatin-acyl-glucuronide / G2 [extracellular space] <-> atorvastatin-acyl-glucuronide / G2 [periplasm]

264. Glucuronate transport in via proton symport atorvastatin-acyl-glucuronide / G2, periplasmatic (ATVACYLGLUCt2pp)
   atorvastatin-acyl-glucuronide / G2 [periplasm] + H+ [periplasm] -> atorvastatin-acyl-glucuronide / G2 [cytosol] + H+ [cytosol]

265. atorvastatin-ether-glucuronide -G1 diffusion extracellular to periplasm (ATVETHGLUCtex)
   atorvastatin-ether-glucuronide -G1 [extracellular space] <-> atorvastatin-ether-glucuronide -G1 [periplasm]

266. Glucuronate transport in via proton symport atorvastatin-ether-glucuronide -G1, periplasmatic (ATVETHGLUCt2pp)
   atorvastatin-ether-glucuronide -G1 [periplasm] + H+ [periplasm] -> atorvastatin-ether-glucuronide -G1 [cytosol] + H+ [cytosol]

267. atorvastatin-lactone-ether-glucuronide / G3 diffusion extracellular to periplasm (ATVLACGLUCtex)
   atorvastatin-lactone-ether-glucuronide / G3 [extracellular space] <-> atorvastatin-lactone-ether-glucuronide / G3 [periplasm]

268. Glucuronate transport in via proton symport atorvastatin-lactone-ether-glucuronide / G3, periplasmatic (ATVLACGLUCt2pp)
   atorvastatin-lactone-ether-glucuronide / G3 [periplasm] + H+ [periplasm] -> atorvastatin-lactone-ether-glucuronide / G3 [cytosol] + H+ [cytosol]

269. beta-glucuronidase reaction product export atorvastatin-lactone, periplasmatic (ATVLACtepp)
   atorvastatin-lactone [cytosol] -> atorvastatin-lactone [periplasm]

270. atorvastatin-lactone diffusion extracellular to periplasm (ATVLACtex)
   atorvastatin-lactone [extracellular space] <-> atorvastatin-lactone [periplasm]

271. Bis-(P-Hydroxy-Phenyl)-Pyridyl-2-Methane Glucuronide diffusion extracellular to periplasm (BHPM_GLCtex)
   Bis-(P-Hydroxy-Phenyl)-Pyridyl-2-Methane Glucuronide [extracellular space] <-> Bis-(P-Hydroxy-Phenyl)-Pyridyl-2-Methane Glucuronide [periplasm]

272. Glucuronate transport in via proton symport Bis-(P-Hydroxy-Phenyl)-Pyridyl-2-Methane Glucuronide, periplasmatic (BHPM_GLCt2pp)
   Bis-(P-Hydroxy-Phenyl)-Pyridyl-2-Methane Glucuronide [periplasm] + H+ [periplasm] -> Bis-(P-Hydroxy-Phenyl)-Pyridyl-2-Methane Glucuronide [cytosol] + H+ [cytosol]

273. beta-glucuronidase reaction product export (Bis-(P-Hydroxyphenyl)-Pyridyl-2-Methane, periplasmatic (BHPMtepp)
   (Bis-(P-Hydroxyphenyl)-Pyridyl-2-Methane [cytosol] -> (Bis-(P-Hydroxyphenyl)-Pyridyl-2-Methane [periplasm]

274. (Bis-(P-Hydroxyphenyl)-Pyridyl-2-Methane diffusion extracellular to periplasm (BHPMtex)
   (Bis-(P-Hydroxyphenyl)-Pyridyl-2-Methane [extracellular space] <-> (Bis-(P-Hydroxyphenyl)-Pyridyl-2-Methane [periplasm]

275. beta-glucuronidase reaction product export BILR 355, periplasmatic (BILR_355tepp)
   BILR 355 [cytosol] -> BILR 355 [periplasm]

276. BILR 355 diffusion extracellular to periplasm (BILR_355tex)
   BILR 355 [extracellular space] <-> BILR 355 [periplasm]

277. BILR M10 diffusion extracellular to periplasm (BILR_M10tex)
   BILR M10 [extracellular space] <-> BILR M10 [periplasm]

278. Glucuronate transport in via proton symport BILR M10, periplasmatic (BILR_M10t2pp)
   BILR M10 [periplasm] + H+ [periplasm] -> BILR M10 [cytosol] + H+ [cytosol]

279. BILR M12 diffusion extracellular to periplasm (BILR_M12tex)
   BILR M12 [extracellular space] <-> BILR M12 [periplasm]

280. Glucuronate transport in via proton symport BILR M12, periplasmatic (BILR_M12t2pp)
   BILR M12 [periplasm] + H+ [periplasm] -> BILR M12 [cytosol] + H+ [cytosol]

281. beta-glucuronidase reaction product export BILR M14, periplasmatic (BILR_M14tepp)
   BILR M14 [cytosol] -> BILR M14 [periplasm]

282. BILR M14 diffusion extracellular to periplasm (BILR_M14tex)
   BILR M14 [extracellular space] <-> BILR M14 [periplasm]

283. BILR M15 diffusion extracellular to periplasm (BILR_M15tex)
   BILR M15 [extracellular space] <-> BILR M15 [periplasm]

284. Glucuronate transport in via proton symport BILR M15, periplasmatic (BILR_M15t2pp)
   BILR M15 [periplasm] + H+ [periplasm] -> BILR M15 [cytosol] + H+ [cytosol]

285. BILR M16 diffusion extracellular to periplasm (BILR_M16tex)
   BILR M16 [extracellular space] <-> BILR M16 [periplasm]

286. Glucuronate transport in via proton symport BILR M16, periplasmatic (BILR_M16t2pp)
   BILR M16 [periplasm] + H+ [periplasm] -> BILR M16 [cytosol] + H+ [cytosol]

287. beta-glucuronidase reaction product export BILR M7, periplasmatic (BILR_M7tepp)
   BILR M7 [cytosol] -> BILR M7 [periplasm]

288. BILR M7 diffusion extracellular to periplasm (BILR_M7tex)
   BILR M7 [extracellular space] <-> BILR M7 [periplasm]

289. Bosentan Glucuronide diffusion extracellular to periplasm (BSN_GLCtex)
   Bosentan Glucuronide [extracellular space] <-> Bosentan Glucuronide [periplasm]

290. Glucuronate transport in via proton symport Bosentan Glucuronide, periplasmatic (BSN_GLCt2pp)
   Bosentan Glucuronide [periplasm] + H+ [periplasm] -> Bosentan Glucuronide [cytosol] + H+ [cytosol]

291. beta-glucuronidase reaction product export Bosentan, periplasmatic (BSNtepp)
   Bosentan [cytosol] -> Bosentan [periplasm]

292. Bosentan diffusion extracellular to periplasm (BSNtex)
   Bosentan [extracellular space] <-> Bosentan [periplasm]

293. Biotin diffusion extracellular to periplasm (BTNtex)
   Biotin [extracellular space] <-> Biotin [periplasm]

294. Biotin uptake via permease (reversible), periplasmatic (BTNT5rpp)
   Biotin [periplasm] <-> Biotin [cytosol]

295. butanesulfonate diffusion extracellular to periplasm (BUTSO3tex)
   butanesulfonate [extracellular space] <-> butanesulfonate [periplasm]

296. butanesulfonate transport via ABC system, periplasmatic (BUTSO3abcpp)
   ATP [cytosol] + butanesulfonate [periplasm] + H2O [cytosol] -> ADP [cytosol] + butanesulfonate [cytosol] + H+ [cytosol] + phosphate [cytosol]

297. butyrate diffusion extracellular to periplasm (BUTtex)
   Butyrate [extracellular space] <-> Butyrate [periplasm]

298. Butyrate Transport via Proton Symport, Reversible, periplasmatic (BUTt2rpp)
   Butyrate [periplasm] + H+ [periplasm] <-> Butyrate [cytosol] + H+ [cytosol]

299. Benzamide transport via proton symport, periplasm (BZAMt2rpp)
   Benzamide [periplasm] + H+ [periplasm] <-> Benzamide [cytosol] + H+ [cytosol]

300. Benzoic Acid Glucuronide diffusion extracellular to periplasm (BZ_GLCtex)
   Benzoic Acid Glucuronide [extracellular space] <-> Benzoic Acid Glucuronide [periplasm]

301. Glucuronate transport in via proton symport Benzoic Acid Glucuronide, periplasmatic (BZ_GLCt2pp)
   Benzoic Acid Glucuronide [periplasm] + H+ [periplasm] -> Benzoic Acid Glucuronide [cytosol] + H+ [cytosol]

302. beta-glucuronidase reaction product export Benzoate, periplasmatic (BZtepp)
   benzoate [cytosol] -> benzoate [periplasm]

303. benzoate diffusion extracellular to periplasm (BZtex)
   benzoate [extracellular space] <-> benzoate [periplasm]

304. chenodeoxycholate diffusion extracellular to periplasm (C02528tex)
   chenodeoxycholate [extracellular space] <-> chenodeoxycholate [periplasm]

305. Bile acid transport, chenodeoxycholate, periplasmatic (BIACt2pp)
   chenodeoxycholate [periplasm] + H+ [periplasm] <-> chenodeoxycholate [cytosol] + H+ [cytosol]

306. calcium(2+) diffusion extracellular to periplasm (CA2tex), EC 3.6.3.8
   calcium(2+) [extracellular space] <-> calcium(2+) [periplasm]

307. Calcium transport via proton antiport, irreversible, periplasmatic (CAt4ipp)
   calcium(2+) [periplasm] + H+ [cytosol] -> calcium(2+) [cytosol] + H+ [periplasm]

308. S-carboxy ibuprofen glucuronide diffusion extracellular to periplasm (CARIBUPGLU_Stex)
   S-carboxy ibuprofen glucuronide [extracellular space] <-> S-carboxy ibuprofen glucuronide [periplasm]

309. Glucuronate transport in via proton symport (in),S-carboxy ibuprofen glucuronide, periplasmatic (CARIBUPGLU_St2pp)
   S-carboxy ibuprofen glucuronide [periplasm] + H+ [periplasm] -> S-carboxy ibuprofen glucuronide [cytosol] + H+ [cytosol]

310. beta-glucuronidase reaction product export,S-carboxy ibuprofen, periplasmatic (CARIBUP_Stepp)
   S-carboxy ibuprofen [cytosol] -> S-carboxy ibuprofen [periplasm]

311. S-carboxy ibuprofen diffusion extracellular to periplasm (CARIBUP_Stex)
   S-carboxy ibuprofen [extracellular space] <-> S-carboxy ibuprofen [periplasm]

312. Cob(I)alamin diffusion extracellular to periplasm (CBL1tex)
   Cob(I)alamin [extracellular space] <-> Cob(I)alamin [periplasm]

313. Cob(1)alamin transport via ABC system, periplasmatic (CBL1abcpp), EC 3.6.3.33
   ATP [cytosol] + Cob(I)alamin [periplasm] + H2O [cytosol] -> ADP [cytosol] + Cob(I)alamin [cytosol] + H+ [cytosol] + phosphate [cytosol]

314. Cobalamin secretion, periplasmatic (CBl1tepp)
   Cob(I)alamin [cytosol] -> Cob(I)alamin [periplasm]

315. Cob(II)alamin diffusion extracellular to periplasm (CBL2tex)
   Cob(II)alamin [extracellular space] <-> Cob(II)alamin [periplasm]

316. Cob(II)alamin transport via ABC system, periplasmatic (CBL2abcpp)
   ATP [cytosol] + Cob(II)alamin [periplasm] + H2O [cytosol] -> ADP [cytosol] + Cob(II)alamin [cytosol] + H+ [cytosol] + phosphate [cytosol]

317. Carbamazepine Glucuronide diffusion extracellular to periplasm (CBZ_GLCtex)
   Carbamazepine Glucuronide [extracellular space] <-> Carbamazepine Glucuronide [periplasm]

318. Glucuronate transport in via proton symport Carbamazepine Glucuronide, periplasmatic (CBZ_GLCt2pp)
   Carbamazepine Glucuronide [periplasm] + H+ [periplasm] -> Carbamazepine Glucuronide [cytosol] + H+ [cytosol]

319. beta-glucuronidase reaction product export Carbamazepine, periplasmatic (CBZtepp)
   Carbamazepine [cytosol] -> Carbamazepine [periplasm]

320. Carbamazepine diffusion extracellular to periplasm (CBZtex)
   Carbamazepine [extracellular space] <-> Carbamazepine [periplasm]

321. cadmium transport out via ABC system, periplasmatic (CD2abc1pp)
   ATP [cytosol] + Cadmium [cytosol] + H2O [cytosol] -> ADP [cytosol] + Cadmium [periplasm] + H+ [cytosol] + phosphate [cytosol]

322. Cadmium diffusion extracellular to periplasm (CD2tex)
   Cadmium [extracellular space] <-> Cadmium [periplasm]

323. CD6168 Glucuronide diffusion extracellular to periplasm (CD6168_GLCtex)
   CD6168 Glucuronide [extracellular space] <-> CD6168 Glucuronide [periplasm]

324. Glucuronate transport in via proton symport CD6168 Glucuronide, periplasmatic (CD6168_GLCt2pp)
   CD6168 Glucuronide [periplasm] + H+ [periplasm] -> CD6168 Glucuronide [cytosol] + H+ [cytosol]

325. beta-glucuronidase reaction product export CD6168, periplasmatic (CD6168tepp)
   CD6168 [cytosol] -> CD6168 [periplasm]

326. CD6168 diffusion extracellular to periplasm (CD6168tex)
   CD6168 [extracellular space] <-> CD6168 [periplasm]

327. L-cysteinylglycine diffusion extracellular to periplasm (CGLYtex)
   L-cysteinylglycine [extracellular space] <-> L-cysteinylglycine [periplasm]

328. L-cysteinylglycine transport via ABC system, periplasmatic (CGLYabcpp)
   ATP [cytosol] + L-cysteinylglycine [periplasm] + H2O [cytosol] -> ADP [cytosol] + L-cysteinylglycine [cytosol] + H+ [cytosol] + phosphate [cytosol]

329. Chloramphenicol 3-Glucuronide diffusion extracellular to periplasm (CHLPHNCL_GLCtex)
   Chloramphenicol 3-Glucuronide [extracellular space] <-> Chloramphenicol 3-Glucuronide [periplasm]

330. Glucuronate transport in via proton symport Chloramphenicol 3-Glucuronide, periplasmatic (CHLPHNCL_GLCt2pp)
   Chloramphenicol 3-Glucuronide [periplasm] + H+ [periplasm] -> Chloramphenicol 3-Glucuronide [cytosol] + H+ [cytosol]

331. beta-glucuronidase reaction product export Chloramphenicol, periplasmatic (CHLPHNCLtepp)
   Chloramphenicol [cytosol] -> Chloramphenicol [periplasm]

332. Chloramphenicol diffusion extracellular to periplasm (CHLPHNCLtex)
   Chloramphenicol [extracellular space] <-> Chloramphenicol [periplasm]

333. Cholate diffusion extracellular to periplasm (CHOLATEtex)
   Cholate [extracellular space] <-> Cholate [periplasm]

334. Bile acid transport, cholate, periplasmatic (BIACt1pp)
   Cholate [periplasm] + H+ [periplasm] <-> Cholate [cytosol] + H+ [cytosol]

335. Choline diffusion extracellular to periplasm (CHOLtex)
   Choline [extracellular space] <-> Choline [periplasm]

336. choline transport via proton symport, reversible, periplasmatic (CHLt2rpp)
   Choline [periplasm] + H+ [periplasm] <-> Choline [cytosol] + H+ [cytosol]

337. Citrate diffusion extracellular to periplasm (CITtex)
   Citrate [extracellular space] <-> Citrate [periplasm]

338. Citrate transport via succinate antiport, periplasmatic (CITt7pp)
   Citrate [periplasm] + Succinate [cytosol] <-> Citrate [cytosol] + Succinate [periplasm]

339. succinate transport via proton symport (2 H), periplasmatic (SUCCt2_2pp)
   2 H+ [periplasm] + Succinate [periplasm] -> 2 H+ [cytosol] + Succinate [cytosol]

340. Succinate transport via diffusion, periplasmatic (SUCCtpp)
   Succinate [cytosol] <-> Succinate [periplasm]

341. Succintate transport via proton symport (3 H), periplasmatic (SUCCt2_3pp)
   3 H+ [periplasm] + Succinate [periplasm] -> 3 H+ [cytosol] + Succinate [cytosol]

342. Succinate diffusion extracellular to periplasm (SUCCtex)
   Succinate [extracellular space] <-> Succinate [periplasm]

343. Carboxycelecoxib Glucuronide diffusion extracellular to periplasm (CLCXB_C_GLCtex)
   Carboxycelecoxib Glucuronide [extracellular space] <-> Carboxycelecoxib Glucuronide [periplasm]

344. Glucuronate transport in via proton symport Carboxycelecoxib Glucuronide, periplasmatic (CLCXB_C_GLCt2pp)
   Carboxycelecoxib Glucuronide [periplasm] + H+ [periplasm] -> Carboxycelecoxib Glucuronide [cytosol] + H+ [cytosol]

345. beta-glucuronidase reaction product export Carboxycelecoxib, periplasmatic (CLCXB_Ctepp)
   Carboxycelecoxib [cytosol] -> Carboxycelecoxib [periplasm]

346. Carboxycelecoxib diffusion extracellular to periplasm (CLCXB_Ctex)
   Carboxycelecoxib [extracellular space] <-> Carboxycelecoxib [periplasm]

347. Celecoxib Glucuronide diffusion extracellular to periplasm (CLCXB_GLCtex)
   Celecoxib Glucuronide [extracellular space] <-> Celecoxib Glucuronide [periplasm]

348. Glucuronate transport in via proton symport Celecoxib Glucuronide, periplasmatic (CLCXB_GLCt2pp)
   Celecoxib Glucuronide [periplasm] + H+ [periplasm] -> Celecoxib Glucuronide [cytosol] + H+ [cytosol]

349. beta-glucuronidase reaction product export Celecoxib, periplasmatic (CLCXBtepp)
   Celecoxib [cytosol] -> Celecoxib [periplasm]

350. Celecoxib diffusion extracellular to periplasm (CLCXBtex)
   Celecoxib [extracellular space] <-> Celecoxib [periplasm]

351. beta-glucuronidase reaction product export Clopidogrel Carboxylic Acid, periplasmatic (CLOBI_Ctepp)
   Clopidogrel Carboxylic Acid [cytosol] -> Clopidogrel Carboxylic Acid [periplasm]

352. Clopidogrel Carboxylic Acid diffusion extracellular to periplasm (CLOBI_Ctex)
   Clopidogrel Carboxylic Acid [extracellular space] <-> Clopidogrel Carboxylic Acid [periplasm]

353. Clopidogrel Acyl-Beta-D-Glucuronide diffusion extracellular to periplasm (CLOBI_GLCtex)
   Clopidogrel Acyl-Beta-D-Glucuronide [extracellular space] <-> Clopidogrel Acyl-Beta-D-Glucuronide [periplasm]

354. Glucuronate transport in via proton symport Clopidogrel Acyl-Beta-D-Glucuronide, periplasmatic (CLOBI_GLCt2pp)
   Clopidogrel Acyl-Beta-D-Glucuronide [periplasm] + H+ [periplasm] -> Clopidogrel Acyl-Beta-D-Glucuronide [cytosol] + H+ [cytosol]

355. Chloride diffusion extracellular to periplasm (CLtex)
   Chloride [extracellular space] <-> Chloride [periplasm]

356. Major Facilitator(MFS) TCDB:2.A.1.14.6, periplasmatic (r2137pp)
   Chloride [periplasm] <-> Chloride [cytosol]

357. carbon dioxide diffusion extracellular to periplasm (CO2tex)
   CO2 [extracellular space] <-> CO2 [periplasm]

358. CO2 Transporter via Diffusion, periplasmatic (CO2tpp)
   CO2 [periplasm] <-> CO2 [cytosol]

359. Co2+ diffusion extracellular to periplasm (COBALT2tex)
   Co2+ [extracellular space] <-> Co2+ [periplasm]

360. cobalt transport in/out via permease (no H+), periplasmatic (COBALTt5pp)
   Co2+ [cytosol] <-> Co2+ [periplasm]

361. L-Carnitine diffusion extracellular to periplasm (CRNtex)
   L-Carnitine [extracellular space] <-> L-Carnitine [periplasm]

362. Carnitine/butyrobetaine antiporter, periplasmatic (CRNt7pp)
   L-Carnitine [periplasm] + gamma-butyrobetaine [cytosol] <-> L-Carnitine [cytosol] + gamma-butyrobetaine [periplasm]

363. gamma-butyrobetaine diffusion extracellular to periplasm (GBBTNtex)
   gamma-butyrobetaine [extracellular space] <-> gamma-butyrobetaine [periplasm]

364. beta-glucuronidase reaction product export cerivastatin-M1, periplasmatic (CRVSM1tepp)
   cerivastatin-M1 [cytosol] -> cerivastatin-M1 [periplasm]

365. cerivastatin-M1 diffusion extracellular to periplasm (CRVSM1tex)
   cerivastatin-M1 [extracellular space] <-> cerivastatin-M1 [periplasm]

366. beta-glucuronidase reaction product export cerivastatin-M23, periplasmatic (CRVSM23tepp)
   cerivastatin-M23 [cytosol] -> cerivastatin-M23 [periplasm]

367. cerivastatin-M23 diffusion extracellular to periplasm (CRVSM23tex)
   cerivastatin-M23 [extracellular space] <-> cerivastatin-M23 [periplasm]

368. cytosine diffusion extracellular to periplasm (CSNtex)
   cytosine [extracellular space] <-> cytosine [periplasm]

369. cytosine transport in via proton symport, periplasmatic (CSNt2pp)
   cytosine [periplasm] + H+ [periplasm] -> cytosine [cytosol] + H+ [cytosol]

370. crotonobetaine diffusion extracellular to periplasm (CTBTtex)
   crotonobetaine [extracellular space] <-> crotonobetaine [periplasm]

371. Crotonobetaine transport, periplasmatic (CTBTtpp)
   crotonobetaine [cytosol] -> crotonobetaine [periplasm]

372. Cu2+ diffusion extracellular to periplasm (CU2tex)
   Cu2+ [extracellular space] <-> Cu2+ [periplasm]

373. Copper transport via ABC system, periplasmatic (Cuabcpp)
   ATP [cytosol] + Cu2+ [periplasm] + H2O [cytosol] -> ADP [cytosol] + Cu2+ [cytosol] + H+ [cytosol] + phosphate [cytosol]

374. Copper export via ATPase, periplasmatic (Cut1pp)
   ATP [cytosol] + Cu2+ [cytosol] + H2O [cytosol] -> ADP [cytosol] + Cu2+ [periplasm] + H+ [cytosol] + phosphate [cytosol]

375. cerivastatin-M1-glucuronide diffusion extracellular to periplasm (CVM1GLUCtex)
   cerivastatin-M1-glucuronide [extracellular space] <-> cerivastatin-M1-glucuronide [periplasm]